One subsystem of Path2Models BMID000000140850, a genome-scale metabolic model of Sulfolobus islandicus (strain L.D.8.5 / Lassen #2): 24 reactions and 39 genes.
The model assigns no subsystems; reactions are grouped by the KEGG pathway of their KEGG reaction, so a group may be only a fragment of its pathway. Arrows are two-way because the pipeline did not curate directions.

reaction | equation | compartment | EC | gene rule | PMID
L-2,4-diaminobutyrate:2-oxoglutarate 4-aminotransferase | 2-oxoglutarate + L-2,4-diazaniumylbutyrate <=> L-aspartate 4-semialdehyde + L-glutamate | intracellular | 2.6.1.-, 2.6.1.76 | LD85_2906 | -
L-Aspartate-4-semialdehyde:NADP+ oxidoreductase (phosphorylating) | H(+) + 4-phosphonato-L-aspartic acid(2-) + NADPH <=> L-aspartate 4-semialdehyde + NADP(+) + phosphate | intracellular | 1.2.1.11 | LD85_1454 or MetaCyc_GHS5_1434_MONOMER or MetaCyc_GHS5_3124_MONOMER | -
L-Homoserine:NAD+ oxidoreductase | H(+) + NADH(2-) + L-aspartate 4-semialdehyde <=> L-homoserine zwitterion + NAD(+) | intracellular | 1.1.1.3 | LD85_1686 | -
ATP:L-homoserine O-phosphotransferase | H(+) + O-phosphonato-L-homoserine(2-) + ADP <=> ATP + L-homoserine zwitterion | intracellular | 2.7.1.39 | LD85_0168 or MetaCyc_GHS5_169_MONOMER | -
L-homoserine:NADP+ oxidoreductase | H(+) + L-aspartate 4-semialdehyde + NADPH <=> L-homoserine zwitterion + NADP(+) | intracellular | 1.1.1.3 | LD85_1686 or MetaCyc_GHS5_1676_MONOMER | -
D-Glycerate:NADP+ 2-oxidoreductase | H(+) + 3-hydroxypyruvate + NADPH <=> D-glycerate + NADP(+) | intracellular | 1.1.1.79, 1.1.1.81, 1.1.1.92 | MetaCyc_GHS5_1668_MONOMER | -
ATP:(R)-glycerate 2-phosphotransferase | H(+) + 2-phospho-D-glycerate + ADP <=> D-glycerate + ATP | intracellular | 2.7.1.165, 2.7.1.31 | LD85_1678 or MetaCyc_GHS5_1668_MONOMER | -
D-Glycerate:NAD+ 2-oxidoreductase | H(+) + NADH(2-) + 3-hydroxypyruvate <=> D-glycerate + NAD(+) | intracellular | 1.1.1.26, 1.1.1.29, 1.1.1.79, 1.1.1.81 | - | -
3-Phospho-D-glycerate:NAD+ 2-oxidoreductase | H(+) + NADH(2-) + 3-phospho-hydroxypyruvate <=> 3-phospho-D-glycerate + NAD(+) | intracellular | 1.1.1.95 | LD85_1428 | -
2-Phospho-D-glycerate 2,3-phosphomutase | 3-phospho-D-glycerate <=> 2-phospho-D-glycerate | intracellular | 5.4.2.1, 5.4.2.4 | LD85_0053 or LD85_1944 or MetaCyc_GHS5_53_MONOMER | -
dihydrolipoylprotein:NAD+ oxidoreductase | H(+) + NADH(2-) + lipoylprotein <=> dihydrolipoylprotein + NAD(+) | intracellular | 1.8.1.4 | LD85_1012 or LD85_1222 or LD85_3071 | -
S-aminomethyldihydrolipoylprotein:(6S)-tetrahydrofolate aminomethyltransferase (ammonia-forming) | NH4(+) + dihydrolipoylprotein + (6R)-5,10-methylenetetrahydrofolate <=> (6S)-5,6,7,8-tetrahydrofolate + S(8)-aminomethyldihydrolipoylprotein | intracellular | 2.1.2.10 | LD85_1414 or LD85_1791 | -
glycine:lipoylprotein oxidoreductase (decarboxylating and acceptor-aminomethylating) | CO(2) + S(8)-aminomethyldihydrolipoylprotein <=> glycine + lipoylprotein | intracellular | 1.4.4.2 | LD85_1415 or LD85_1416 | -
sarcosine:oxygen oxidoreductase (demethylating) | H2O + sarcosine + dioxygen <=> hydrogen peroxide + glycine + formaldehyde | intracellular | 1.5.3.1 | LD85_2207 or LD85_2208 | -
sarcosine:electron-transfer flavoprotein oxidoreductase (demethylating) | H2O + Electron-transferring flavoprotein + sarcosine <=> a reduced electron-transfer flavoprotein + glycine + formaldehyde | intracellular | 1.5.8.3 | LD85_2207 or LD85_2208 | -
5,10-Methylenetetrahydrofolate:glycine hydroxymethyltransferase | (6R)-5,10-methylenetetrahydrofolate + H2O + glycine <=> L-serine + (6S)-5,6,7,8-tetrahydrofolate | intracellular | 2.1.2.1 | LD85_1791 or LD85_1414 or MetaCyc_GHS5_1782_MONOMER | -
L-serine ammonia-lyase | NH4(+) + pyruvate <=> L-serine | intracellular | 4.2.1.13, 4.3.1.15, 4.3.1.17, 4.3.1.19 | LD85_2113 | -
L-serine hydro-lyase [adding 1-C-(indol-3-yl)glycerol 3-phosphate; L-tryptophan and glyceraldehyde-3-phosphate-forming] | H2O + D-glyceraldehyde 3-phosphate + L-tryptophan zwitterion <=> L-serine + (1S,2R)-1-C-(indol-3-yl)glycerol 3-phosphate(2-) | intracellular | 4.2.1.20 | LD85_1205 or LD85_1443 or LD85_1444 | -
L-Serine:glyoxylate aminotransferase | L-serine + glyoxylate <=> glycine + 3-hydroxypyruvate | intracellular | 2.6.1.45 | LD85_1791 or MetaCyc_GHS5_1407_MONOMER | -
ATP:L-aspartate 4-phosphotransferase | ATP + L-aspartate(1-) <=> 4-phosphonato-L-aspartic acid(2-) + ADP | intracellular | 2.7.2.4 | LD85_1453 or MetaCyc_GHS5_1433_MONOMER or MetaCyc_GHS5_2335_MONOMER | -
L-threonine ammonia-lyase (2-oxobutanoate-forming) | NH4(+) + 2-oxobutanoate <=> L-threonine zwitterion | intracellular | 4.3.1.19 | LD85_2113 or MetaCyc_GHS5_2115_MONOMER | -
O-phospho-L-homoserine phosphate-lyase (adding water;L-threonine-forming) | O-phosphonato-L-homoserine(2-) + H2O <=> L-threonine zwitterion + phosphate | intracellular | 4.2.3.1, 4.2.99.2 | LD85_1452 or LD85_1870 or MetaCyc_GHS5_1432_MONOMER | -
aminoacetone:oxygen oxidoreductase(deaminating) | NH4(+) + hydrogen peroxide + methylglyoxal <=> ammonioacetone + H2O + dioxygen | intracellular | 1.4.3.21, 1.4.3.4 | LD85_3011 | -
Trimethylaminoacetate:L-homosysteine S-methyltransferase | homocysteine zwitterion + betaine <=> N,N-dimethylglycine zwitterion + L-methionine zwitterion | intracellular | 2.1.1.5 | LD85_1953 or LD85_1954 | -

Subsystem: Glycine, serine and threonine metabolism